One subsystem of SGB_021 (petemeng/metagenomics-best-practices), a genome-scale metabolic model of an organism or community that the file does not name: 7 reactions and 3 genes.

1. (2S,3R)-3-hydroxybutane-1,2,3-tricarboxylate pyruvate-lyase (succinate-forming), EC 4.1.3.30
   Methylisocitrate ⇌ Pyruvate + Succinate  (cytosol)
   KEGG R00409; MetaNetX MNXR101415

2. methyisocitrate lyase, mitochondrial, EC 4.1.3.30
   2-Methylcitrate ⇌ Pyruvate + Succinate  (cytosol)

3. Propanoate:CoA ligase (AMP-forming), EC 6.2.1.17
   ATP + CoA + Propionate → PPi + H+ + AMP + Propionyl-CoA  (cytosol)
   Genes: SGB_021__k141_25938_7
   KEGG R00925; MetaNetX MNXR106753

4. propanoyl-CoA:oxaloacetate C-propanoyltransferase (thioester-hydrolysing, 1-carboxyethyl-forming), EC 2.3.3.5
   H2O + Oxaloacetate + Propionyl-CoA → H+ + CoA + 2-Methylcitrate  (cytosol)
   Genes: SGB_021__k141_18488_8
   KEGG R00931; MetaNetX MNXR101417

5. ATP:propanoate adenylyltransferase, EC 6.2.1.17
   ATP + Propionate → PPi + Propionyladenylate  (cytosol)
   Genes: SGB_021__k141_25938_7
   KEGG R01354; MetaNetX MNXR106947

6. Propionyladenylate:CoA propionyltransferase, EC 6.2.1.17
   CoA + Propionyladenylate → H+ + AMP + Propionyl-CoA  (cytosol)
   Genes: SGB_021__k141_25938_7
   KEGG R00926; MetaNetX MNXR106754

7. (2S,3R)-3-Hydroxybutane-1,2,3-tricarboxylate hydro-lyase, EC 4.2.1.99
   Methylisocitrate ⇌ H2O + cis-2-Methylaconitate  (cytosol)
   Genes: SGB_021__k141_41845_8
   KEGG R04425; MetaNetX MNXR101580

Genes: SGB_021__k141_25938_7, SGB_021__k141_18488_8, SGB_021__k141_41845_8

Subsystem: 2-methylcitrate cycle II